One subsystem of AGORA2 Salmonella enterica subsp enterica serovar Agona str 36 H 00, a genome-scale metabolic model of Salmonella enterica subsp enterica serovar Agona str 36 H 00, version 2.01: 9 reactions and 11 genes.

1. Ferrochelatase, Cytosol
   Fe2+ + Protoporphyrin => 2 H+ + Protoheme  (cytosol)
   Genes: SA36_RS10995
   MetaNetX MNXR70157

2. Heme O synthase, EC 2.5.1.-
   Farnesyl diphosphate + H2O + Protoheme => Heme O + Diphosphate  (cytosol)
   Genes: SA36_RS11235
   MetaNetX MNXR83103

3. glutamate-1-semialdehyde aminotransferase, EC 5.4.3.8
   L-Glutamate 1-semialdehyde <=> 5-Amino-4-oxopentanoate  (cytosol)
   Genes: SA36_RS26290
   MetaNetX MNXR2422

4. Porphobilinogen Synthase, EC 4.2.1.24
   2 5-Amino-4-oxopentanoate => 2 H2O + H+ + Porphobilinogen  (cytosol)
   Genes: SA36_RS11555
   Rhea 24067; KEGG R00036; MetaNetX MNXR103095

5. Hydroxymethylbilane Synthase, EC 2.5.1.61, 4.3.1.8
   H2O + 4 Porphobilinogen => Hydroxymethylbilane + 4 Ammonium  (cytosol)
   Genes: SA36_RS25575
   Rhea 13188; KEGG R00084; MetaNetX MNXR100658

6. Uroporphyrinogen-Iii Synthase, EC 4.2.1.75
   Hydroxymethylbilane => H2O + Uroporphyrinogen III  (cytosol)
   Genes: (SA36_RS25570 or WP_000025495.1) or (SA36_RS11565 or WP_000107078.1)
   KEGG R03165; MetaNetX MNXR105139

7. Uroporphyrinogen Decarboxylase (Uroporphyrinogen Iii), EC 4.1.1.37
   4 H+ + Uroporphyrinogen III => 4 CO2 + Coproporphyrinogen III  (cytosol)
   Genes: SA36_RS28485
   KEGG R03197; MetaNetX MNXR105140

8. Coproporphyrinogen Oxidase (O2 Required), EC 1.3.3.3
   Coproporphyrinogen III + 2 H+ + O2 => 2 CO2 + 2 H2O + Protoporphyrinogen IX  (cytosol)
   Genes: SA36_RS20285
   Rhea 18260; KEGG R03220; MetaNetX MNXR96880

9. uroporphyrinogen decarboxylase (uroporphyrinogen I), EC 4.1.1.37
   UroporphyrinogenI + 4 H+ => 4 CO2 + Coproporphyrinogen I  (cytosol)
   Genes: SA36_RS28485
   MetaNetX MNXR5289

Subsystem: Heme synthesis